One subsystem of AGORA 1.03 Clostridium bolteae ATCC BAA-613, a genome-scale metabolic model of Clostridium bolteae ATCC BAA-613: 14 reactions and 17 genes.

1. Formate Dehydrogenase, EC 1.2.1.2
   Formate + NAD+ => CO2 + NADH  (cytosol)
   Genes: 411902.9.peg.1519 and 411902.9.peg.5098

2. lacaldehyde reductase (S-propane-1,2-diol forming), EC 1.1.1.77
   H+ + (S)-lactaldehyde + NADH <=> (S)-propane-1,2-diol + NAD+  (cytosol)
   Genes: 411902.9.peg.2915

3. Phosphoglycolate Phosphatase, EC 3.1.3.18
   2-phosphonatoglycolate(3-) + H2O => glycolate + phosphate  (cytosol)
   Genes: 411902.9.peg.4475 or 411902.9.peg.5023 or 411902.9.peg.5186

4. Glycolate oxidase, EC 1.1.3.15
   glycolate + O2 => glyoxylate + Hydrogen peroxide  (cytosol)
   Genes: 411902.9.peg.5547

5. Glyoxylate Oxidase
   glyoxylate + H2O + NAD+ => 2 H+ + NADH + oxalate(2-)  (cytosol)
   Genes: 411902.9.peg.2841 or 411902.9.peg.5742

6. Glycolate dehydrogenase (NAD), EC 1.1.1.26, 1.1.1.29, 1.1.1.79
   glyoxylate + H+ + NADH => glycolate + NAD+  (cytosol)
   Genes: 411902.9.peg.4840

7. Glycolate oxidase
   glycolate + Ubiquinone-8 => glyoxylate + Ubiquinol-8  (cytosol)
   Genes: 411902.9.peg.5547

8. Glycolate Dehydrogenase (NADP), EC 1.1.1.79
   glyoxylate + H+ + NADPH => glycolate + NADP+  (cytosol)
   Genes: 411902.9.peg.4840

9. Glycolate oxidase
   glycolate + Menaquinone 8 => glyoxylate + Menaquinol 8  (cytosol)
   Genes: 411902.9.peg.5547

10. Glycolate oxidase
   2-Demethylmenaquinone 8 + glycolate => 2-Demethylmenaquinol 8 + glyoxylate  (cytosol)
   Genes: 411902.9.peg.5547

11. (R,R)-tartrate carboxy-lyase (D-glycerate-forming), irreversible
   H+ + L-tartrate => CO2 + D-glycerate  (cytosol)
   Genes: 411902.9.peg.5125

12. L(+)-tartrate dehydratase, EC 4.2.1.32
   L-tartrate => H2O + Oxaloacetate  (cytosol)
   Genes: (411902.9.peg.5131 and 411902.9.peg.5132 and 411902.9.peg.5133 and 411902.9.peg.5134) or (411902.9.peg.5314 and 411902.9.peg.5315)

13. tartrate dehydrogenase, EC 1.1.1.93
   NAD+ + L-tartrate <=> H+ + NADH + Oxaloglycolate  (cytosol)
   Genes: 411902.9.peg.5125

14. meso-Tartaric acid:NAD+ oxidoreductase, EC 1.1.1.93
   NAD+ + meso-Tartrate <=> H+ + NADH + Oxaloglycolate  (cytosol)
   Genes: 411902.9.peg.5125

Subsystem: Glyoxylate and dicarboxylate metabolism